Sulfur relay system - Clostridium botulinum A3 Loch Maree
KEGG pathway cbl04122
Organism: Clostridium botulinum A3 Loch Maree (Prokaryotes > Bacteria > Clostridia > Clostridium)
Genes are placed on KEGG's reference pathway by orthology. The organism may not use every step.
Class: Genetic Information Processing > Folding, sorting and degradation

Interactions and regulation (reference wiring, genes placed by orthology):
nifS/CLK_0617 [iscS] activates CLK_0201 [TST].
CLK_0581 [ynjE] is linked to nifS/CLK_0617 [iscS] (relation type not given).

Genes:
CLK_0617: aminotransferase, class V [K04487; EC 2.8.1.7]
nifS (CLK_1953): cysteine desulfurase NifS [K04487; EC 2.8.1.7]
CLK_0201: rhodanese domain protein [K01011; EC 2.8.1.1, 2.8.1.2]
trmU-1 (CLK_0620): tRNA (5-methylaminomethyl-2-thiouridylate)-methyltransferase [K00566; EC 2.8.1.13]
trmU (CLK_2298): tRNA (5-methylaminomethyl-2-thiouridylate)-methyltransferase [K00566; EC 2.8.1.13]
moaA (CLK_1397): molybdenum cofactor biosynthesis protein A [K03639; EC 4.1.99.22]
moaD (CLK_1392): molybdopterin converting factor subunit 1 [K03636]
CLK_0581: putative thiosulfate sulfurtransferase [K21028; EC 2.8.1.11]
moaC (CLK_1396): molybdenum cofactor biosynthesis protein C [K03637; EC 4.6.1.17]
mog (CLK_1400): molybdopterin biosynthesis enzyme Mog [K03831; EC 2.7.7.75]
